SRR9222105.asm1 (Gibbons-Lab/2021_microbiome_course_data), a genome-scale metabolic model of an organism or community that the file does not name: subsystems with one or two reactions
The model file names no subsystems; reactions are grouped by the subsystem or pathway that their identifiers have in BiGG, VMH, KEGG or MetaCyc, so a group may be only a fragment of its pathway.

1 2 Propanediol Catabolism
1. R Propane 1 2 diol dehydratase (12PPDRDH)
   (R)-Propane-1,2-diol → H2O + Propanal  (cytosol)

Alternate Carbon
1. 1,3-propanediol dehydrogenase (13PPDH2_1)
   H+ + L-Lactaldehyde + NADPH ⇌ 1,3-Propanediol + NADP+  (cytosol)
   Genes: k141_28_70

Benzoate degradation
1. 3-oxoadipyl-CoA thiolase (3OXCOAT), EC 2.3.1.16, 2.3.1.174
   CoA + 3-Oxoadipyl-CoA → Acetyl-CoA + Succinyl-CoA  (cytosol)
   Genes: k141_10_36

Aromatic Acid Breakdown
1. Aldehyde dehydrogenase  4 hydroxyphenylacetaldehyde  NAD (4HALDD), EC 1.2.1.53
   4-Hydroxyphenylacetaldehyde + H2O + NAD+ ⇌ 4-Hydroxyphenylacetate + 2 H+ + NADH  (cytosol)
   Genes: k141_5_80

Aminosugars metabolism
1. Phosphoacetylglucosamine mutase (ACGAMPM), EC 5.4.2.3
   N-Acetyl-D-glucosamine 6-phosphate ⇌ N-Acetyl-D-glucosamine 1-phosphate  (cytosol)
   Genes: k141_56_69

Selenoamino acid metabolism
1. O3-Acetyl-L-serine acetate-lyase (adding hydrogen sulfide), cytosol (ACSERL), EC 2.5.1.47
   O-Acetyl-L-serine + Selenide → Acetate + Selenocysteine  (cytosol)
   Genes: k141_5_45
2. Selenocysteine lyase (nadph) (SELCYSLY3)
   NADPH + Selenocysteine → L-Alanine + NADP+ + Selenide  (cytosol)
   Genes: k141_30_309

Alternate Carbon, Butanediol Metabolism
1. Acetoin dehydrogenase (ACTD2)
   R Acetoin + CoA + NAD+ → Acetaldehyde + Acetyl-CoA + H+ + NADH  (cytosol)
   Genes: k141_56_22

aminophosphonate metabolism
1. 2 aminoethylphosphonate pyruvate transaminase (AEPPYRTA), EC 2.6.1.37
   2-Aminoethylphosphonate + Pyruvate → Phosphonoacetaldehyde + L-Alanine + H+  (cytosol)
   Genes: k141_35_31
2. Phosphonoacetaldehyde hydrolase (PALDH), EC 3.11.1.1
   Phosphonoacetaldehyde + H2O → Acetaldehyde + Phosphate  (cytosol)
   Genes: k141_35_31

Phosphonate and phosphinate metabolism
1. 2 aminoethylphosphonate pyruvate transaminase (AEPTA)
   2-Aminoethylphosphonate + Pyruvate ⇌ L-Alanine + Phosphonoacetaldehyde + H+  (cytosol)
   Genes: k141_35_31
2. Phosphonoacetaldehyde hydrolase (PALDP)
   H2O + Phosphonoacetaldehyde → Acetaldehyde + Phosphate  (cytosol)

Amino acid metabolism: Cysteine and Methionine metabolism
1. O-aceytlhomoserine thiol lyase (AHSERL2_1)
   O Acetyl L homoserine + Hydrogen sulfide → Acetate + L-Homocysteine + H+  (cytosol)
   Genes: k141_30_329

IMP Biosynthesis
1. Phosphoribosylaminoimidazole carboxylase (AIRCr), EC 4.1.1.21
   5-amino-1-(5-phospho-D-ribosyl)imidazole + CO2 ⇌ 5-amino-1-(5-phospho-D-ribosyl)imidazole-4-carboxylate + H+  (cytosol)
   Genes: k141_62_116

Tryptophan metabolism
1. Aldehyde dehydrogenase (indole-3-acetaldehyde, NAD) (ALDD20x), EC 1.2.1.3
   H2O + Indole 3 acetaldehyde + NAD+ → 2 H+ + Indole 3 acetate + NADH  (cytosol)
   Genes: k141_5_80
2. Tryptophan transaminase (TRPTA), EC 2.6.1.27
   2-Oxoglutarate + L-Tryptophan ⇌ L-Glutamate + Indolepyruvate  (cytosol)
   Genes: k141_49_106

Lysine degradation
1. ALDH_1
   H2O + (S)-Methylmalonate semialdehyde + NAD+ ⇌ 2 H+ + Methylmalonate + NADH  (cytosol)

Vitamin B12 and protoheme metabolism
1. SAMU3
   S-Adenosyl-L-methionine + 7 H+ + Uroporphyrinogen III → S-Adenosyl-L-homocysteine + Precorrin-1  (cytosol)
   Genes: k141_47_63 or k141_47_66
2. ALMPC
   S-Adenosyl-L-methionine + Precorrin-1 → S-Adenosyl-L-homocysteine + Dihydrosirohydrochlorin + 8 H+  (cytosol)
   Genes: k141_47_63

Ubiquinone and other terpenoid-quinone biosynthesis
1. AMMQLT8_2
   2-Demethylmenaquinol 8 + S-Adenosyl-L-methionine → S-Adenosyl-L-homocysteine + 3 H+ + Menaquinone 8  (cytosol)
2. 2 succinyl 6 hydroxy 2 4 cyclohexadiene 1 carboxylate synthase (2S6HCCi), EC 2.2.1.9, 2.5.1.64, 4.1.1.71, 4.1.3.-, 4.2.99.20
   2-Oxoglutarate + H+ + Isochorismate ⇌ 2-Succinyl-6-hydroxy-2,4-cyclohexadiene-1-carboxylate + CO2 + Pyruvate  (cytosol)

beta-Alanine metabolism
1. Nalpha-(beta-alanyl)-L-histidine hydrolase IR (NBAHH_ir)
   L-Carnosine + H2O → Beta-Alanine + L-Histidine  (cytosol)
   Genes: k141_5_114
2. B alanine pyruvate aminotransferase (APATr), EC 2.6.1.18
   Beta-Alanine + Pyruvate ⇌ L-Alanine + Malonate semialdehyde  (cytosol)

Cofactor and Prosthetic Group Biosynthesis, Pantothenate and CoA Biosynthesis
1. ATP:pantetheine-4'-phosphate adenylyltransferase (APPAT), EC 2.7.7.3
   ATP + H+ + Pantetheine 4'-phosphate → Dephospho-CoA + Diphosphate  (cytosol)
   Genes: k141_30_316

Sulfur metabolism
1. Adenosine 5'-phosphosulfate reductase; (APSR), EC 1.8.4.10
   Adenosine 5'-phosphosulfate + Reduced thioredoxin → AMP + 2 H+ + Sulfite + Oxidized thioredoxin  (cytosol)
   Genes: k141_45_16

Alternate Carbon and Nitrogen source, Amines and Polyamines Metabolism
1. Betaine-aldehyde dehydrogenase (BETALDHy), EC 1.2.1.8
   Betaine aldehyde + H2O + NADP+ → Glycine betaine + 2 H+ + NADPH  (cytosol)

Alternate Carbon and Nitrogen source, Nucleotide Metabolism
1. Beta ureidopropionase (BUP)
   3-Ureidoisobutyrate + H2O + 2 H+ → L-3-Amino-isobutanoate + CO2 + Ammonium  (cytosol)

Cell Envelope Biosynthesis, Cellulose Metabolism
1. Cellulose synthase  UDP forming (CELLS)
   H2O [cytosol] + 4 UDPglucose [cytosol] → Cellulose (n=4 repeating units) [periplasm] + 4 H+ [cytosol] + 4 UDP [cytosol]

Carbon metabolism
1. MNXR26399 (COCO2)
   Carbon monoxide + 2 Oxidized ferredoxin + H2O ⇌ CO2 + 2 Reduced ferredoxin + 2 H+  (cytosol)
   Genes: k141_28_98

Membrane bioenergetics
1. Menaquinol oxidase  71 protons (CYTB_B2)
   2 H+ [cytosol] + Menaquinol 7 [cytosol] + 0.5 O2 [cytosol] → H2O [cytosol] + 2 H+ [extracellular space] + Menaquinone 7 [cytosol]
   Genes: k141_28_135 and k141_49_104
2. FMN reductase  NADPH dependent (FMNRy)
   FMN C17H19N4O9P + H+ + NADPH → Flavin mononucleotide reduced C17H21N4O9P + NADP+  (cytosol)

Alternate Carbon and Nitrogen source, Ectoine Metabolism
1. DABA aminotransferase (DABAAT2)
   L-2,4-Diaminobutanoate + 2-Oxoglutarate + H+ ⇌ L-Aspartate 4-semialdehyde + L-Glutamate  (cytosol)

Lysine biosynthesis
1. Dihydrodipicolinate reductase (NADH) reversible (DHDPRx_r), EC 1.3.1.26
   2,3-Dihydrodipicolinate + H+ + NADH → NAD+ + 2,3,4,5-Tetrahydrodipicolinate  (cytosol)
   Genes: k141_23_41

Pyrimidine Biosynthesis
1. Dihydoorotic acid dehydrogenase (DHORD_NAD), EC 1.3.1.14
   NADH + Orotate + H+ → (S)-Dihydroorotate + NAD+  (cytosol)
   Genes: k141_30_447

Phenylacetyl-CoA pathway
1. 1,2-Dihydroxy-1,2-dihydrophenylacetyl-CoA Hydratase/Isomerase/Ketothiolase complex (DHPACCOAHIT)
   1,2-Dihydroxy-1,2-dihydrophenylacetyl-CoA + CoA + 2 H2O → (3S)-3-Hydroxyadipyl-CoA + Acetyl-CoA + Hydrogen + H+  (cytosol)
2. 3-hydroxyadipyl-CoA dehydrogenase (HADPCOADH)
   (3S)-3-Hydroxyadipyl-CoA → Hydrogen + 3-Oxoadipyl-CoA  (cytosol)
   Genes: k141_10_31 and k141_10_32

Methionine Salvage
1. Enolase-phosphatase E1 (ENOPH), EC 3.1.3.77
   2,3-diketo-5-methylthio-1-phosphopentane + H2O → 1,2-Dihydroxy-5-(methylthio)pent-1-en-3-one + Phosphate  (cytosol)

Energy Metabolism
1. Menaquinone:FAD oxidoreductase (FADMQOR)
   FADH2 + Menaquinone 8 → FAD + Menaquinol 8  (cytosol)
   Genes: k141_10_33 or (k141_10_33 and k141_10_34)

Methane metabolism
1. Formate dehydrogenase (FDH), EC 1.2.1.2
   Formate + NAD+ → CO2 + NADH  (cytosol)
   Genes: k141_30_1 or k141_30_32

One carbon pool by folate
1. FGFT_1
   N1-(5-Phospho-D-ribosyl)glycinamide + H2O + 5,10-Methenyltetrahydrofolate → N2-Formyl-N1-(5-phospho-D-ribosyl)glycinamide + 2 H+ + 5,6,7,8-Tetrahydrofolate  (cytosol)
   Genes: k141_62_119

Oxidoreduction of electron transfer metabolites
1. FNRR3
   Oxidized ferredoxin + Hydrogen → Reduced ferredoxin + 2 H+  (cytosol)
   Genes: k141_37_5 or k141_5_81
2. NADH dehydrogenase (ubiquinone-8 & 3.5 protons) (NADH6), EC 1.6.5.3
   4.5 H+ [cytosol] + NADH [cytosol] + Ubiquinone-8 [cytosol] → 3.5 H+ [extracellular space] + NAD+ [cytosol] + Ubiquinol-8 [cytosol]
   Genes: k141_37_5

Cholesterol metabolism
1. Farnesyltranstransferase (FRTT), EC 2.5.1.29
   Farnesyl diphosphate + Isopentenyl diphosphate → Geranylgeranyl diphosphate + Diphosphate  (cytosol)
   Genes: k141_30_105 or k141_30_23

Alternate Carbon source
1. D Galactosamine transport via PEPPyr  periplasm (GALAMPTSpp)
   D Galactosamine C6H13NO5 [periplasm] + Phosphoenolpyruvate [cytosol] → D Galactosamine 6 phosphate C6H14NO8P [cytosol] + Pyruvate [cytosol]
   Genes: k141_44_35 and k141_44_38 and k141_44_41
2. N Acetyl D Galactosamine 6 phosphate isomerase (GALAM6PISO), EC 5.3.1.-
   D Galactosamine 6 phosphate C6H14NO8P + H2O → Ammonium + D-Tagatose 6-phosphate  (cytosol)
   Genes: k141_45_12

Xylan Metabolism
1. Alpha-glucuronidase, de-branching xylan (GLCURS1)
   H2O + Xylan (4 backbone units, 1 glcur side chain) ⇌ D-Glucuronate + Xylotetraose  (cytosol)
   Genes: k141_4_142
2. Exo-xylosidase (XYLOS1)
   3 H2O + Xylotetraose ⇌ 4 D-Xylose  (cytosol)

Amino acid metabolism: Alanine, Aspartate and Glutamate metabolism
1. Glutamate synthase (ferredoxin) (GLUSfx)
   2-Oxoglutarate + 2 Reduced ferredoxin + L-Glutamine + 2 H+ → 2 Oxidized ferredoxin + 2 L-Glutamate  (cytosol)
   Genes: k141_61_150

Calvin cycle/Pentose phosphate pathway
1. Glyoxalase I; Ni-dependent (GLYOX_1), EC 4.4.1.5
   (R)-S-Lactoylglutathione ⇌ Reduced glutathione + Methylglyoxal  (cytosol)
2. Phosphoketolase (fructose-6-phosphate utilizing) (PKETF)
   D-Fructose 6-phosphate + Phosphate → Acetyl phosphate + D-Erythrose 4-phosphate + H2O  (cytosol)

Glutathione metabolism
1. Glutathione peridoxase (GTHPi), EC 1.11.1.9
   2 Reduced glutathione + Hydrogen peroxide → Oxidized glutathione + 2 H2O  (cytosol)
   Genes: k141_10_59
2. Glutathione hydralase (periplasmic) (GTHRDH_syn), EC 3.4.19.13
   Reduced glutathione + H2O → Cys Gly + L-Glutamate  (cytosol)
   Genes: k141_30_215

Sulfite metabolism
1. 3-Mercaptopyruvate:Cyanide Sulfurtransferase (HMR_6515)
   Mercaptopyruvate + Sulfite → Pyruvate + Thiosulfate  (cytosol)

Citrate cycle (TCA cycle)
1. Isocitrate dehydrogenase (NAD) (ICDHx), EC 1.1.1.286, 1.1.1.41
   Isocitrate + NAD+ ⇌ 2-Oxoglutarate + CO2 + NADH  (cytosol)
   Genes: k141_41_97

Stickland Reaction
1. Branched-chain-amino-acid transaminase (ILETA2)
   (S)-3-Methyl-2-oxopentanoate + L-Glutamate ⇌ 2-Oxoglutarate + L-Isoleucine  (cytosol)
   Genes: k141_28_2
2. OIVD2E
   (S)-3-Methyl-2-oxopentanoate + CoA + 4 H+ + NAD+ → CO2 + 2-methylbutanoyl-CoA + NADH  (cytosol)

Transport, solvent extrusion
1. Indole 3 acetic acid export  periplasm (IND3ACtpp)
   H+ [periplasm] + Indole 3 acetate [cytosol] → H+ [cytosol] + Indole 3 acetate [periplasm]

Fatty acid elongation
1. B-ketoacyl synthetase (palmitate, n-C16:0) (KAS8), EC 2.3.1.41, 2.3.1.85
   Acetyl-CoA + 20 H+ + 7 Malonyl CoA + 14 NADPH → 7 CO2 + 8 CoA + 6 H2O + Hexadecanoate (n-C16:0) + 14 NADP+  (cytosol)
   Genes: k141_45_53 or (k141_45_51 and k141_45_52 and k141_45_53 and k141_45_54) or (k141_11_39 and k141_45_51 and k141_45_52 and k141_45_53 and k141_45_54)

Lysine metabolism
1. Lysine racemase (LYSRC), EC 5.1.1.5, 5.1.1.9
   L-Lysine ⇌ D-Lysine  (cytosol)
   Genes: k141_5_111

Photosynthesis
1. Mehler reaction (MEHLER), EC 1.6.3.2
   H+ + NADPH + 0.5 O2 → H2O + NADP+  (cytosol)
   Genes: k141_41_15

Cofactor and Prosthetic Group Biosynthesis, Terpenoid backbone biosynthesis
1. 2-C-methyl-D-erythritol 4-phosphate cytidylyltransferase (MEPCT_1)
   2-C-methyl-D-erythritol 4-phosphate + CTP + H+ → 4-(cytidine 5'-diphospho)-2-C-methyl-D-erythritol + Diphosphate  (cytosol)
   Genes: k141_44_8

Propanoate metabolism
1. (S)-Methylmalonate semialdehyde:NAD+ oxidoreductase (CoA-propanoylating) (MMTSAO), EC 1.2.1.27
   CoA + (S)-Methylmalonate semialdehyde + NAD+ → CO2 + NADH + Propanoyl-CoA  (cytosol)

Vitamins and Cofactor Biosynthesis
1. 5,10-methylenetetrahydrofolate reductase (FADH2) (MTHFR), EC 1.7.99.5
   FADH2 + H+ + 5,10-Methylenetetrahydrofolate → 5-Methyltetrahydrofolate + FAD  (cytosol)
   Genes: k141_56_94
2. Phosphopantothenate-cysteine ligase (PPNCL), EC 6.3.2.5
   D-4'-Phosphopantothenate + CTP + L-Cysteine → N-((R)-4-Phosphopantothenoyl)-L-cysteine + CDP + H+ + Phosphate  (cytosol)
   Genes: k141_45_34

Cofactor biosynthesis: Folate biosynthesis
1. 5, 10 methylenetetrahydrofolate reductase NADPH (MTHFR3_1), EC 1.5.1.20
   2 H+ + 5,10-Methylenetetrahydrofolate + NADPH → 5-Methyltetrahydrofolate + NADP+  (cytosol)
   Genes: k141_56_94

Nicotinate and nicotinamide metabolism
1. NAPRTase (rev) (NAPRT), EC 2.4.2.11
   H+ + Nicotinate + 5-Phospho-alpha-D-ribose 1-diphosphate ⇌ Nicotinate D-ribonucleotide + Diphosphate  (cytosol)
   Genes: k141_30_400
2. L-aspartate oxidase (ASPO2), EC 1.4.1.21
   L-Aspartate + NAD+ → 2 H+ + Iminoaspartate + NADH  (cytosol)

Other
1. Ammomnium proton dissociation (NH3c)
   H+ + Ammonia ⇌ Ammonium  (cytosol)
   Genes: none (spontaneous)

Biomass and maintenance functions
1. Nucleoside-triphosphatase (ATP) (NTP1), EC 3.6.1.15, 3.6.1.3, 3.6.1.5, 3.6.1.8, 3.6.3.1, 3.6.3.10, 3.6.3.11, 3.6.3.12, 3.6.3.14, 3.6.3.15, 3.6.3.16, 3.6.3.17, 3.6.3.18, 3.6.3.19, 3.6.3.2, 3.6.3.20, 3.6.3.21, 3.6.3.22, 3.6.3.23, 3.6.3.24, 3.6.3.25, 3.6.3.26, 3.6.3.27, 3.6.3.28, 3.6.3.29, 3.6.3.3, 3.6.3.30, 3.6.3.31, 3.6.3.32, 3.6.3.33, 3.6.3.34, 3.6.3.35, 3.6.3.36, 3.6.3.37, 3.6.3.38, 3.6.3.39, 3.6.3.4, 3.6.3.40, 3.6.3.41, 3.6.3.42, 3.6.3.43, 3.6.3.44, 3.6.3.46, 3.6.3.47, 3.6.3.48, 3.6.3.49, 3.6.3.5, 3.6.3.50, 3.6.3.51, 3.6.3.52, 3.6.3.53, 3.6.3.54, 3.6.3.6, 3.6.3.7, 3.6.3.8, 3.6.3.9, 3.6.4.1, 3.6.4.10, 3.6.4.11, 3.6.4.12, 3.6.4.13, 3.6.4.2, 3.6.4.3, 3.6.4.4, 3.6.4.5, 3.6.4.6, 3.6.4.7, 3.6.4.8, 3.6.4.9
   ATP + H2O → ADP + H+ + Phosphate  (cytosol)
   Genes: k141_15_76 or k141_8_9
2. ATP maintenance requirement (ATPM), EC 3.6.1.15, 3.6.1.3, 3.6.1.5
   ATP + H2O → ADP + H+ + Phosphate  (cytosol)

Photorespiration/Glyoxylate Degredation
1. Oxalate decarboxylase (OXADC), EC 4.1.1.2
   H+ + Oxalate → CO2 + Formate  (cytosol)
   Genes: k141_30_66

TCA cycle
1. Pyruvate carboxylase (PC), EC 6.4.1.1
   ATP + Bicarbonate + Pyruvate → ADP + H+ + Oxaloacetate + Phosphate  (cytosol)
   Genes: k141_10_18 or k141_45_45
2. Pyruvate dehydrogenase (dihydrolipoamide dehydrogenase) reversible (PDHcr), EC 1.8.1.4
   Dihydrolipoamide + NAD+ → H+ + Lipoamide + NADH  (cytosol)
   Genes: k141_56_22

Porphyrin and chlorophyll metabolism
1. PC2DHG
   Dihydrosirohydrochlorin + NADP+ → H+ + NADPH + Sirohydrochlorin  (cytosol)
   Genes: k141_47_63

Gluconeogenesis
1. Pyruvate dehydrogenase (lipoamide) (PDHa), EC 1.2.4.1
   H+ + Lipoamide + Pyruvate → S-Acetyldihydrolipoamide + CO2  (cytosol)
   Genes: k141_56_22
2. Pyruvate dehydrogenase (dihydrolipoamide) reversible (PDHbr), EC 2.3.1.12, 2.3.1.168
   S-Acetyldihydrolipoamide + CoA ⇌ Acetyl-CoA + Dihydrolipoamide  (cytosol)

Aromatic Compounds Degradation, Phenylacetyl CoA Catabolom
1. Phenethylamine pqq  oxidoreductase  deaminating (PEAMNO2pp)
   H2O + Phenethylamine + Pyrroloquinoline-quinone → Ammonium + Phenylacetaldehyde + Reduced pyrroloquinoline-quinone  (periplasm)

Phenylalanine metabolism
1. Phenylacetyl-CoA oxygenase/reductase (PHACOAOR)
   Hydrogen + O2 + Phenylacetyl-CoA → 1,2-Dihydroxy-1,2-dihydrophenylacetyl-CoA  (cytosol)

Phosphonate and phosphate metabolism
1. PHHL2
   Phosphonoacetaldehyde + H2O + H+ + NAD+ → NADH + Phosphonoacetate  (cytosol)
   Genes: k141_5_80
2. PHHL
   H2O + Phosphonoacetate ⇌ Acetate + 3 H+ + Phosphate  (cytosol)

CoA Biosynthesis
1. 4'-Phosphopantothenate:L-cysteine ligase (PPNCL3), EC 6.3.2.5
   D-4'-Phosphopantothenate + ATP + L-Cysteine → N-((R)-4-Phosphopantothenoyl)-L-cysteine + AMP + H+ + Diphosphate  (cytosol)
   Genes: k141_45_34

Translation
1. Pseudouridylate synthase (PSUDS)
   Alpha-D-Ribose 5-phosphate + Uracil → H2O + Pseudouridine 5 phosphate  (cytosol)
   Genes: k141_10_81 or k141_28_73

Raffinose Metabolism
1. Raffinose hydrolyzing enzyme (RAFH), EC 3.2.1.26
   H2O + Raffinose → D-Fructose + Melibiose  (cytosol)

Thiamine metabolism
1. Thiamine diphosphokinase (TMDPK), EC 2.7.6.2
   ATP + Thiamin → AMP + H+ + Thiamine diphosphate  (cytosol)
   Genes: k141_15_74

Aminosugar metabolism
1. UDP-N-acetyl-D-glucosamine 2-epimerase (Hydrolysis) (UAG2EMA), EC 3.2.1.183, 5.1.3.14, 5.1.3.7
   H2O + UDP-N-acetyl-D-glucosamine ⇌ N-Acetyl-D-mannosamine + H+ + UDP  (cytosol)
   Genes: k141_30_430 or k141_63_11
2. UDP-N-acetylglucosamine 4-epimerase (UAG4Ei), EC 5.1.3.2, 5.1.3.7
   UDP-N-acetyl-D-glucosamine ⇌ UDP-N-acetyl-D-galactosamine  (cytosol)
   Genes: k141_63_11

Cell Wall/Membrane/Envelope Metabolism
1. UDP-N-acetylglucosamine diphosphorylase (UAGDP_1)
   N-Acetyl-D-glucosamine 1-phosphate + UTP + H+ → Diphosphate + UDP-N-acetyl-D-glucosamine  (cytosol)
   Genes: k141_62_101
2. UDP-N-acetylglucosamine 1-carboxyvinyltransferase (UAGCVT_1)
   Phosphoenolpyruvate + UDP-N-acetyl-D-glucosamine → Phosphate + UDP-N-acetyl-3-O-(1-carboxyvinyl)-D-glucosamine  (cytosol)
   Genes: k141_36_18

Amino sugar and nucleotide sugar metabolism
1. UAGHD
   H+ + NADH + UDP-N-acetyl-3-O-(1-carboxyvinyl)-D-glucosamine → NAD+ + UDP-N-acetylmuramate  (cytosol)
   Genes: k141_5_27

Channel-type facilitator
1. Cation Diffusion Facilitator (Cdf) Tcdb:2.A.4.2.3 (r2465_1)
   Zinc [extracellular space] → Zinc [cytosol]
   Genes: k141_10_106 or k141_28_67 or k141_61_6